# Cardiolipin Biosynthesis CL(8:0/8:0/8:0/a-17:0) (SMP0346180)

Organism: Mus musculus
Category: Metabolite Pathway / Metabolic

## Summary
Cardiolipin (CL) is an important component of the inner mitochondrial membrane where it constitutes about 20% of the total lipid composition. It is essential for the optimal function of numerous enzymes that are involved in mitochondrial energy metabolism (Wikipedia). Cardiolipin biosynthesis occurs mainly in the mitochondria, but there also exists an alternative synthesis route for CDP-diacylglycerol that takes place in the endoplasmic reticulum. This second route may supplement this pathway. All membrane-localized enzymes are coloured dark green in the image. First, dihydroxyacetone phosphate (or glycerone phosphate) from glycolysis is used by the cytosolic enzyme glycerol-3-phosphate dehydrogenase [NAD(+)] to synthesize sn-glycerol 3-phosphate. Second, the mitochondrial outer membrane enzyme glycerol-3-phosphate acyltransferase esterifies an acyl-group to the sn-1 position of sn-glycerol 3-phosphate to form 1-acyl-sn-glycerol 3-phosphate (lysophosphatidic acid or LPA). Third, the enzyme 1-acyl-sn-glycerol-3-phosphate acyltransferase converts LPA into phosphatidic acid (PA or 1,2-diacyl-sn-glycerol 3-phosphate) by esterifying an acyl-group to the sn-2 position of the glycerol backbone. PA is then transferred to the inner mitochondrial membrane to continue cardiolipin synthesis. Fourth, magnesium-dependent phosphatidate cytidylyltransferase catalyzes the conversion of PA into CDP-diacylglycerol. Fifth, CDP-diacylglycerol--glycerol-3-phosphate 3-phosphatidyltransferase synthesizes phosphatidylglycerophosphate (PGP). Sixth, phosphatidylglycerophosphatase and protein-tyrosine phosphatase dephosphorylates PGP to form phosphatidylglycerol (PG). Last, cardiolipin synthase catalyzes the synthesis of cardiolipin by transferring a phosphatidyl group from a second CDP-diacylglycerol to PG. It requires a divalent metal cation cofactor.

## References
PMID 3027100, PMID 3755721, PMID 3015943, PMID 1721057, PMID 16682971, PMID 16141072